Cardiolipin Biosynthesis CL(10:0/11:0/13:0/25:0) (PW177640)

Organism: Homo sapiens
Category: Metabolic

Description:
Cardiolipin (CL) is an important component of the inner mitochondrial membrane where it constitutes about 20% of the total lipid composition. It is essential for the optimal function of numerous enzymes that are involved in mitochondrial energy metabolism (Wikipedia). Cardiolipin biosynthesis occurs mainly in the mitochondria, but there also exists an alternative synthesis route for CDP-diacylglycerol that takes place in the endoplasmic reticulum. This second route may supplement this pathway. All membrane-localized enzymes are coloured dark green in the image. First, dihydroxyacetone phosphate (or glycerone phosphate) from glycolysis is used by the cytosolic enzyme glycerol-3-phosphate dehydrogenase [NAD(+)] to synthesize sn-glycerol 3-phosphate. Second, the mitochondrial outer membrane enzyme glycerol-3-phosphate acyltransferase esterifies an acyl-group to the sn-1 position of sn-glycerol 3-phosphate to form 1-acyl-sn-glycerol 3-phosphate (lysophosphatidic acid or LPA). Third, the enzyme 1-acyl-sn-glycerol-3-phosphate acyltransferase converts LPA into phosphatidic acid (PA or 1,2-diacyl-sn-glycerol 3-phosphate) by esterifying an acyl-group to the sn-2 position of the glycerol backbone. PA is then transferred to the inner mitochondrial membrane to continue cardiolipin synthesis. Fourth, magnesium-dependent phosphatidate cytidylyltransferase catalyzes the conversion of PA into CDP-diacylglycerol. Fifth, CDP-diacylglycerol--glycerol-3-phosphate 3-phosphatidyltransferase synthesizes phosphatidylglycerophosphate (PGP). Sixth, phosphatidylglycerophosphatase and protein-tyrosine phosphatase dephosphorylates PGP to form phosphatidylglycerol (PG). Last, cardiolipin synthase catalyzes the synthesis of cardiolipin by transferring a phosphatidyl group from a second CDP-diacylglycerol to PG. It requires a divalent metal cation cofactor.

Reactions among these elements:
1. Dihydroxyacetone phosphate + NADH => Glycerol 3-phosphate + NAD; catalysed by Glycerol-3-phosphate dehydrogenase [NAD(+)], cytoplasmic (GPD1)
2. Decanoyl-CoA + Glycerol 3-phosphate => Coenzyme A + LysoPA(10:0/0:0); catalysed by Glycerol-3-phosphate acyltransferase (GPAM), glycerol-3-phosphate acyltransferase

Proteins:
Glycerol-3-phosphate dehydrogenase [NAD(+)], cytoplasmic (GPD1, P21695); 1-Acyl-sn-glycerol-3-phosphate acyltransferase epsilon (AGPAT5, Q9NUQ2); Phosphatidate cytidylyltransferase 2 (CDS2, O95674); CDP-diacylglycerol--glycerol-3-phosphate 3-phosphatidyltransferase, mitochondrial (PGS1, Q32NB8); Phosphatidylglycerophosphatase and protein-tyrosine phosphatase 1 (PTPMT1, Q8WUK0); Cardiolipin synthase (CRLS1, Q9UJA2); Glycerol-3-phosphate acyltransferase

Genes in the diagram:
GPAM

Metabolites:
Coenzyme A; Cytidine monophosphate; Cytidine triphosphate; Decanoyl-CoA; Dihydroxyacetone phosphate; Glycerol 3-phosphate; Hydrogen Ion; LysoPA(10:0/0:0); NAD; NADH; PG(16:0/16:0); Phosphate; Pyrophosphate; Undecanoyl-CoA; Water

References:
PMID 16678169, PMID 21173190, PMID 22409430, PMID 16460752